Cysteine Metabolism in Escherichia coli str. K-12 substr. MG1655
Subsystem of OGalacModel (HelgeMonsson/MasterThesis), a genome-scale metabolic model of Escherichia coli str. K-12 substr. MG1655. It holds 14 reactions and 27 genes.
The model file names no subsystems; reactions are grouped by the subsystem or pathway that their identifiers have in BiGG, VMH, KEGG or MetaCyc, so a group may be only a fragment of its pathway.

1. Alanyl aminopeptidase (cys-gly) (AMPTASECG), EC 3.4.11.1, 3.4.11.2, 3.4.11.23
   Cys Gly + H2O -> L-Cysteine + Glycine  (cytosol)
   Genes: pepN [b0932] or pepA [b4260] or pepB [b2523] or pepD [b0237]

2. Cysteine Desulfhydrase (CYSDS), EC 4.4.1.1, 4.4.1.28, 4.4.1.8
   L-Cysteine + H2O -> Hydrogen sulfide + Ammonium + Pyruvate  (cytosol)
   Genes: metC [b3008] or tnaA [b3708]

3. Cysteine synthase (CYSS), EC 2.5.1.47, 2.5.1.65
   O-Acetyl-L-serine + Hydrogen sulfide -> Acetate + L-Cysteine + H+  (cytosol)
   Genes: cysM [b2421] or cysK [b2414]

4. Cysteine transaminase (CYSTA), EC 2.6.1.1, 2.6.1.3
   2-Oxoglutarate + L-Cysteine -> L-Glutamate + Mercaptopyruvate  (cytosol)
   Genes: aspC [b0928]

5. 3-mercaptopyruvate sulfurtransferase (MCPST), EC 2.8.1.2
   Hydrogen cyanide + Mercaptopyruvate -> H+ + Pyruvate + Thiocyanate  (cytosol)
   Genes: sseA [b2521]

6. D-cysteine desulfhydrase (CYSDDS), EC 4.4.1.15
   D-Cysteine + H2O -> Hydrogen sulfide + Ammonium + Pyruvate  (cytosol)
   Genes: dcyD [b1919]

7. L-cysteine sulfinic acid desulfurase (CYSSADS), EC 4.1.1.12, 4.4.1.1
   3-Sulfino-L-alanine + 2 H+ -> L-Alanine + Sulfur dioxide  (cytosol)
   Genes: csdA [b2810] or sufS [b1680]

8. Sulfate adenyltransferase (SADT2), EC 2.7.7.4
   ATP + GTP + H2O + Sulfate -> Adenosine 5'-phosphosulfate + GDP + Phosphate + Diphosphate  (cytosol)
   Genes: cysD [b2752] and cysN [b2751]

9. Adenylyl-sulfate kinase (ADSK), EC 2.7.1.25
   Adenosine 5'-phosphosulfate + ATP -> ADP + H+ + 3'-Phosphoadenylyl sulfate  (cytosol)
   Genes: cysC [b2750]

10. Phosphoadenylyl-sulfate reductase (thioredoxin) (PAPSR), EC 1.8.4.8
   3'-Phosphoadenylyl sulfate + Reduced thioredoxin -> 2 H+ + Adenosine 3',5'-bisphosphate + Sulfite + Oxidized thioredoxin  (cytosol)
   Genes: (trxC [b2582] and cysH [b2762]) or (trxA [b3781] and cysH [b2762])

11. 3',5'-bisphosphate nucleotidase (BPNT), EC 3.1.3.7, 3.1.3.97
   H2O + Adenosine 3',5'-bisphosphate -> AMP + Phosphate  (cytosol)
   Genes: cysQ [b4214]

12. Sulfite reductase (NADPH2) (SULR), EC 1.8.1.2
   5 H+ + 3 NADPH + Sulfite -> 3 H2O + Hydrogen sulfide + 3 NADP+  (cytosol)
   Genes: cysJ [b2764] and cysI [b2763]

13. Phosphoadenylyl-sulfate reductase (glutaredoxin) (PAPSR2), EC 1.8.4.8
   Glutaredoxin (reduced) + 3'-Phosphoadenylyl sulfate -> Glutaredoxin (oxidized) + 2 H+ + Adenosine 3',5'-bisphosphate + Sulfite  (cytosol)
   Genes: (grxC [b3610] and cysH [b2762]) or (grxA [b0849] and cysH [b2762]) or (grxB [b1064] and cysH [b2762]) or (grxD [b1654] and cysH [b2762])

14. Serine O-acetyltransferase (SERAT), EC 2.3.1.30
   Acetyl-CoA + L-Serine <-> O-Acetyl-L-serine + CoA  (cytosol)
   Genes: cysE [b3607]

Genes: cysC, pepN, pepA, pepB, pepD, cysQ, dcyD, metC, tnaA, cysM, cysK, csdA, sufS, aspC, sseA, trxC, cysH, trxA, grxC, grxA, grxB, grxD, cysD, cysN, cysE, cysJ, cysI